A KEGG organism pathway
Organism: Methanobacterium sp. ERen5 (Prokaryotes > Archaea > Methanobacteriota > Methanobacterium)
The steps and any description are KEGG's general ones. This genome's genes are matched to them by orthology.

[Reactions]
1D-myo-Inositol 3-phosphate => myo-Inositol. 1D-myo-Inositol 3-phosphate + H2O <=> myo-Inositol + Orthophosphate (R01187, EC 3.1.3.25). Catalysed by myo-inositol-1(or 4)-monophosphatase: NKF70_08175.
Inositol 1-phosphate => myo-Inositol. Inositol 1-phosphate + H2O <=> myo-Inositol + Orthophosphate (R01185, EC 3.1.3.25). Catalysed by myo-inositol-1(or 4)-monophosphatase: NKF70_08175.
Glycerone phosphate => D-Glyceraldehyde 3-phosphate. D-Glyceraldehyde 3-phosphate <=> Glycerone phosphate (R01015, EC 5.3.1.1). Catalysed by triosephosphate isomerase (TIM): tpiA (NKF70_07865).
myo-Inositol 4-phosphate => myo-Inositol. myo-Inositol 4-phosphate + H2O <=> myo-Inositol + Orthophosphate (R01186, EC 3.1.3.25). Catalysed by myo-inositol-1(or 4)-monophosphatase: NKF70_08175.
D-Glucose 6-phosphate <=> 1D-myo-Inositol 3-phosphate (R07324, EC 5.5.1.4). Catalysed by myo-inositol-1-phosphate synthase: NKF70_05005.

Name of this pathway: Inositol phosphate metabolism - Methanobacterium sp. ERen5
KEGG pathway meer00562
Class: Metabolism > Carbohydrate metabolism
